Glutathione metabolism in Rhodobacter capsulatus SB 1003
Subsystem of KBase model GCF_000021865.1, a genome-scale metabolic model of Rhodobacter capsulatus SB 1003. It holds 5 reactions and 11 genes.
The model file names no subsystems; reactions are grouped by the subsystem or pathway that their identifiers have in BiGG, VMH, KEGG or MetaCyc, so a group may be only a fragment of its pathway.

- H2O + Cys-Gly <=> Glycine + L-Cysteine in the cytosol. L-cysteinylglycine dipeptidase (EC 3.4.11.1, 3.4.11.2, 3.4.11.23), encoded by map [RCAP_RS16990] or (RCAP_RS05470 and RCAP_RS13350) or pepN [RCAP_RS04210] or RCAP_RS13400.
- ATP + Glycine + gamma-Glutamylcysteine => ADP + Phosphate + GSH + H+ in the cytosol. gamma-L-Glutamyl-L-cysteine:glycine ligase (ADP-forming) (EC 6.3.2.3), encoded by RCAP_RS05240 and gshB [RCAP_RS02350].
- H2O2 + 2 GSH => 2 H2O + Oxidized glutathione in the cytosol. Glutathione:hydrogen-peroxide oxidoreductase (EC 1.11.1.9), encoded by RCAP_RS03525 and RCAP_RS12240.
- NADP + 2 GSH <=> NADPH + H+ + Oxidized glutathione in the cytosol. glutathione:NADP+ oxidoreductase (EC 1.6.4.2, 1.8.1.7), encoded by gorA [RCAP_RS11850].
- ATP + L-Glutamate + L-Cysteine => ADP + Phosphate + H+ + gamma-Glutamylcysteine in the cytosol. L-Glutamate:L-cysteine gamma-ligase (ADP-forming) (EC 6.3.2.2), encoded by RCAP_RS01960.